One subsystem of AGORA2 Salmonella enterica subsp enterica serovar Dublin str CT 02021853, a genome-scale metabolic model of Salmonella enterica subsp enterica serovar Dublin str CT 02021853, version 2.01: 28 reactions and 31 genes.

1. 4-amino-4-deoxychorismate synthase, EC 2.6.1.85
   chorismate + L-glutamine → 4-amino-4-deoxychorismate + L-glutamate  (cytosol)
   Genes: 439851.8.1538_22.peg or 439851.8.3775_21.peg

2. 4-aminobenzoate synthase, EC 4.1.3.38
   4-amino-4-deoxychorismate → 4-Aminobenzoate + H+ + Pyruvate  (cytosol)
   Genes: 439851.8.2188.peg

3. dihydropteroate synthase, EC 2.5.1.15
   2-Amino-4-hydroxy-6-hydroxymethyl-7,8-dihydropteridine + 4-Aminobenzoate → Dihydropteroate + H2O  (cytosol)
   Genes: (SED_RS17635 or WP_000764713.1) or WP_000445198.1

4. dihydrofolate synthase, EC 6.3.2.12
   ATP + Dihydropteroate + L-glutamate → ADP + 7,8-Dihydrofolate + H+ + phosphate  (cytosol)
   Genes: 439851.8.2713_11_19.peg

5. dihydrofolate reductase, EC 1.5.1.3
   7,8-Dihydrofolate + NADP+ ⇌ Folate + NADPH  (cytosol)
   Genes: WP_000624379.1 or SED_RS00870

6. Dihydrofolate Reductase, EC 1.5.1.3
   7,8-Dihydrofolate + H+ + NADPH ⇌ NADP+ + 5,6,7,8-Tetrahydrofolate  (cytosol)
   Genes: 439851.8.181_12.peg

7. 5-Formyltetrahydrofolate:L-glutamate N-formiminotransferase
   5-formyltetrahydrofolate(2-) + L-glutamate ⇌ H+ + N-Formyl-L-glutamate + 5,6,7,8-Tetrahydrofolate  (cytosol)
   Genes: WP_001285171.1 or SED_RS18210

8. TetrahydrofolateL-glutamate gamma-ligase (ADP-forming), EC 6.3.2.17
   ATP + L-glutamate + 5,6,7,8-Tetrahydrofolate → ADP + H+ + phosphate + Tetrahydrofolyl-[Glu](2)  (cytosol)
   Genes: 439851.8.2713_11_19.peg

9. Glutamate formiminotransferase (EC 2.1.2.5) @ Glutamate formyltransferase
   5-Formiminotetrahydrofolate + L-glutamate ⇌ N-Formimidoyl-L-glutamate + H+ + 5,6,7,8-Tetrahydrofolate  (cytosol)
   Genes: WP_001285171.1 or SED_RS18210

10. Glycine Cleavage System, EC 2.1.2.10
   Glycine + NAD+ + 5,6,7,8-Tetrahydrofolate → CO2 + 5,10-Methylenetetrahydrofolate + NADH + Ammonium  (cytosol)
   Genes: WP_001266937.1 or WP_000972969.1 or (WP_001028590.1 or SED_RS14040)

11. methylenetetrahydrofolate reductase NADPH2, EC 1.5.1.20
   5-Methyltetrahydrofolate + NADP+ ⇌ 2 H+ + 5,10-Methylenetetrahydrofolate + NADPH  (cytosol)
   Genes: SED_RS21685 or WP_000007505.1

12. Methylenetetrahydrofolate Dehydrogenase (NADP), EC 1.5.1.5
   5,10-Methylenetetrahydrofolate + NADP+ ⇌ 5,10-Methenyltetrahydrofolate + NADPH  (cytosol)
   Genes: SED_RS03190 and SED_RS03190

13. aminomethyltransferase
   5-formyltetrahydrofolate(2-) + H+ ⇌ H2O + 5,10-Methenyltetrahydrofolate  (cytosol)
   Genes: SED_RS14040 or WP_001028590.1

14. Methenyltetrahydrofolate Cyclohydrolase, EC 3.5.4.9
   H2O + 5,10-Methenyltetrahydrofolate ⇌ 10-Formyltetrahydrofolate + H+  (cytosol)
   Genes: SED_RS03190 and SED_RS03190

15. Folylpolyglutamate Synthetase (10Fthf), EC 6.3.2.17
   10-Formyltetrahydrofolate + ATP + 4 L-glutamate → 10-formyltetrahydrofolate-[Glu](5) + ADP + 3 H2O + H+ + phosphate  (cytosol)
   Genes: SED_RS13320 and SED_RS13320

16. formyltetrahydrofolate deformylase, EC 3.5.1.10
   10-Formyltetrahydrofolate + H2O → Formate + H+ + 5,6,7,8-Tetrahydrofolate  (cytosol)
   Genes: WP_001191156.1 or SED_RS07895

17. rxn03005
   N2-Formyl-N1-(5-phospho-D-ribosyl)glycinamide + 2 H+ + 5,6,7,8-Tetrahydrofolate ⇌ N1-(5-Phospho-D-ribosyl)glycinamide + H2O + 5,10-Methenyltetrahydrofolate  (cytosol)
   Genes: SED_RS14040 or WP_001028590.1

18. dihydropteroate synthase, EC 2.5.1.15
   2-Amino-4-hydroxy-6-hydroxymethyl-7,8-dihydropteridine diphosphate + 4-Aminobenzoate → Dihydropteroate + Diphosphate  (cytosol)
   Genes: 439851.8.3601.peg

19. Meso-diaminopimelate D-dehydrogenase, EC 1.4.1.16
   meso-2,6-Diaminoheptanedioate + H2O + NADP+ ⇌ H+ + L-2-Amino-6-oxopimelate + NADPH + Ammonium  (cytosol)
   Genes: 439851.8.2708.peg or 439851.8.3308.peg

20. Dihydroneopterin triphosphate pyrophosphatase, EC 3.6.1.-
   7,8-dihydroneopterin 3-triphosphate(4-) + H2O → Dihydroneopterin monophosphate + H+ + Diphosphate  (cytosol)

21. Dihydroneopterin monophosphate dephosphorylase, EC 3.6.1.-
   Dihydroneopterin monophosphate + H2O → Dihydroneopterin + phosphate  (cytosol)

22. dihydroneopterin aldolase, EC 4.1.2.25
   Dihydroneopterin → 2-Amino-4-hydroxy-6-hydroxymethyl-7,8-dihydropteridine + glycolaldehyde  (cytosol)
   Genes: 439851.8.3517_7.peg

23. 2-amino-4-hydroxy-6-hydroxymethyldihydropteridine diphosphokinase, EC 2.7.6.3
   2-Amino-4-hydroxy-6-hydroxymethyl-7,8-dihydropteridine + ATP → 2-Amino-4-hydroxy-6-hydroxymethyl-7,8-dihydropteridine diphosphate + AMP + H+  (cytosol)
   Genes: 439851.8.285.peg

24. 5-Formethyltetrahydrofolate Cyclo-Ligase, EC 6.3.3.2
   5-formyltetrahydrofolate(2-) + ATP → ADP + 5,10-Methenyltetrahydrofolate + phosphate  (cytosol)
   Genes: (SED_RS16480 or WP_001574944.1) or WP_001263760.1

25. GTP 7, 8-8, 9-Dihydrolase, EC 3.5.4.16
   GTP + H2O → Formamidopyrimidine nucleoside triphosphate  (cytosol)
   Genes: SED_RS12500

26. Formamidopyrimidine Nucleoside Triphosphate 7, 8-8, 9-Dihydrolase, EC 3.5.4.16
   Formamidopyrimidine nucleoside triphosphate + H2O → 2,5-Diaminopyrimidine nucleoside triphosphate + Formate + H+  (cytosol)
   Genes: SED_RS12500

27. GTP 7, 8-8, 9-Dihydrolase, EC 3.5.4.16
   2,5-Diaminopyrimidine nucleoside triphosphate → 2,5-Diamino-6-(5-triphosphoryl-3,4-trihydroxy-2-oxopentyl)- amino-4-oxopyrimidine  (cytosol)
   Genes: SED_RS12500

28. 2-Amino-4-Hydroxy-6- (Erythro-1, 2, 3-Trihydroxypropyl) Dihydropteridine Triphosphate 7, 8-8, 9-Dihydrolase, EC 3.5.4.16
   7,8-dihydroneopterin 3-triphosphate(4-) + H2O → 2,5-Diamino-6-(5-triphosphoryl-3,4-trihydroxy-2-oxopentyl)- amino-4-oxopyrimidine  (cytosol)
   Genes: SED_RS12500

Subsystem: Folate metabolism